A KEGG organism pathway
Organism: Citrobacter sp. CFNIH10 (Prokaryotes > Bacteria > Enterobacteria > Citrobacter)
Projected from a reference pathway through KEGG orthologs, so not all of it need apply to this organism.

Reaction sequence 1:
1) Pyruvate + Thiamin diphosphate => 2-(alpha-Hydroxyethyl)thiamine diphosphate. Pyruvate + Thiamin diphosphate <=> 2-(alpha-Hydroxyethyl)thiamine diphosphate + CO2 (R00014, EC 1.2.4.1). Catalysed by pyruvate dehydrogenase E1 component: aceE (C2U53_04310).
2) 2-(alpha-Hydroxyethyl)thiamine diphosphate + Enzyme N6-(lipoyl)lysine <=> [Dihydrolipoyllysine-residue acetyltransferase] S-acetyldihydrolipoyllysine + Thiamin diphosphate (R03270, EC 1.2.4.1). Catalysed by pyruvate dehydrogenase E1 component: aceE.
3) [Dihydrolipoyllysine-residue acetyltransferase] S-acetyldihydrolipoyllysine => Acetyl-CoA + Enzyme N6-(dihydrolipoyl)lysine. Acetyl-CoA + Enzyme N6-(dihydrolipoyl)lysine <=> CoA + [Dihydrolipoyllysine-residue acetyltransferase] S-acetyldihydrolipoyllysine (R02569, EC 2.3.1.12). Catalysed by pyruvate dehydrogenase E2 component (dihydrolipoyllysine-residue acetyltransferase): aceF (C2U53_04305).
Alternative to steps 1-3: Pyruvate => Acetyl-CoA. Pyruvate + CoA + NAD+ <=> Acetyl-CoA + CO2 + NADH + H+ (R00209, EC 1.2.1.104). Catalysed by pyruvate dehydrogenase E1 component: aceE; dihydrolipoyl dehydrogenase: lpdA (C2U53_04300); pyruvate dehydrogenase E2 component (dihydrolipoyllysine-residue acetyltransferase): aceF. Alternatively: 2 Reduced ferredoxin + Acetyl-CoA + CO2 + 2 H+ <=> 2 Oxidized ferredoxin + Pyruvate + CoA (R01196, EC 1.2.7.1). Catalysed by pyruvate-ferredoxin/flavodoxin oxidoreductase: nifJ (C2U53_22700). Alternatively: Pyruvate + CoA + Oxidized flavodoxin <=> Acetyl-CoA + CO2 + Reduced flavodoxin (R10866, EC 1.2.8.1). Catalysed by pyruvate-ferredoxin/flavodoxin oxidoreductase: nifJ.
4) Enzyme N6-(dihydrolipoyl)lysine <=> Enzyme N6-(lipoyl)lysine. Enzyme N6-(dihydrolipoyl)lysine + NAD+ <=> Enzyme N6-(lipoyl)lysine + NADH + H+ (R07618, EC 1.8.1.4). Catalysed by dihydrolipoyl dehydrogenase: lpdA.

Reaction sequence 2:
1) Octanoyl-[acp] => [Lipoyl-carrier protein E2]-N6-octanoyl-L-lysine. Octanoyl-[acp] + Lipoyl-carrier protein E2 <=> [Lipoyl-carrier protein E2]-N6-octanoyl-L-lysine + Acyl-carrier protein (R12427, EC 2.3.1.181). Catalysed by lipoyl(octanoyl) transferase: C2U53_16715.
2) [Lipoyl-carrier protein E2]-N6-octanoyl-L-lysine => Enzyme N6-(dihydrolipoyl)lysine. [Lipoyl-carrier protein E2]-N6-octanoyl-L-lysine + [Fe-S] cluster scaffold protein carrying a [4Fe-4S]2+ cluster + 2 S-Adenosyl-L-methionine + 2 Reduced [2Fe-2S] ferredoxin + 8 H+ <=> Enzyme N6-(dihydrolipoyl)lysine + [Fe-S] cluster scaffold protein + 2 Hydrogen sulfide + 4 Fe2+ + 2 L-Methionine + 2 5'-Deoxyadenosine + 2 Oxidized [2Fe-2S] ferredoxin (R12423, EC 2.8.1.8). Catalysed by lipoyl synthase: lipA (C2U53_16700).
3) From the substrate of step 1: Octanoyl-[acp] => [Glycine cleavage system H]-N6-octanoyl-L-lysine. Octanoyl-[acp] + Glycine cleavage system H <=> [Glycine cleavage system H]-N6-octanoyl-L-lysine + Acyl-carrier protein (R12428, EC 2.3.1.181). Catalysed by lipoyl(octanoyl) transferase: C2U53_16715.
4) [Glycine cleavage system H]-N6-octanoyl-L-lysine => Dihydrolipoylprotein. [Glycine cleavage system H]-N6-octanoyl-L-lysine + [Fe-S] cluster scaffold protein carrying a [4Fe-4S]2+ cluster + 2 S-Adenosyl-L-methionine + 2 Reduced [2Fe-2S] ferredoxin + 8 H+ <=> Dihydrolipoylprotein + [Fe-S] cluster scaffold protein + 2 Hydrogen sulfide + 4 Fe2+ + 2 L-Methionine + 2 5'-Deoxyadenosine + 2 Oxidized [2Fe-2S] ferredoxin (R12424, EC 2.8.1.8). Catalysed by lipoyl synthase: lipA.

Reaction sequence 3:
1) Glycine + Lipoylprotein <=> [Protein]-S8-aminomethyldihydrolipoyllysine + CO2 (R03425, EC 1.4.4.2). Catalysed by glycine cleavage system P protein (glycine dehydrogenase): C2U53_13945.
2) [Protein]-S8-aminomethyldihydrolipoyllysine + Tetrahydrofolate <=> Dihydrolipoylprotein + 5,10-Methylenetetrahydrofolate + Ammonia (R04125, EC 2.1.2.10). Catalysed by glycine cleavage system T protein (aminomethyltransferase): gcvT (C2U53_13935).
3) Dihydrolipoylprotein <=> Lipoylprotein. Dihydrolipoylprotein + NAD+ <=> Lipoylprotein + NADH + H+ (R03815, EC 1.8.1.4). Catalysed by dihydrolipoyl dehydrogenase: lpdA.
4) From the substrate of step 2: Glycine + Tetrahydrofolate => Ammonia + 5,10-Methylenetetrahydrofolate. Glycine + Tetrahydrofolate + NAD+ <=> 5,10-Methylenetetrahydrofolate + Ammonia + CO2 + NADH + H+ (R01221, EC 1.4.1.27). Catalysed by glycine cleavage system P protein (glycine dehydrogenase): C2U53_13945; dihydrolipoyl dehydrogenase: lpdA; glycine cleavage system T protein (aminomethyltransferase): gcvT; glycine cleavage system H protein: gcvH (C2U53_13940).

Further reactions:
2-Oxoglutarate + Thiamin diphosphate => 3-Carboxy-1-hydroxypropyl-ThPP. 2-Oxoglutarate + Thiamin diphosphate <=> 3-Carboxy-1-hydroxypropyl-ThPP + CO2 (R00621, EC 1.2.4.2). Catalysed by 2-oxoglutarate dehydrogenase E1 component: C2U53_17125.
3-Carboxy-1-hydroxypropyl-ThPP + Enzyme N6-(lipoyl)lysine <=> [Dihydrolipoyllysine-residue succinyltransferase] S-succinyldihydrolipoyllysine + Thiamin diphosphate (R03316, EC 1.2.4.2). Catalysed by 2-oxoglutarate dehydrogenase E1 component: C2U53_17125.
[Dihydrolipoyllysine-residue succinyltransferase] S-glutaryldihydrolipoyllysine => Enzyme N6-(dihydrolipoyl)lysine + Glutaryl-CoA. Glutaryl-CoA + Enzyme N6-(dihydrolipoyl)lysine <=> CoA + [Dihydrolipoyllysine-residue succinyltransferase] S-glutaryldihydrolipoyllysine (R02571, EC 2.3.1.61). Catalysed by 2-oxoglutarate dehydrogenase E2 component (dihydrolipoamide succinyltransferase): C2U53_17130.
[Dihydrolipoyllysine-residue succinyltransferase] S-succinyldihydrolipoyllysine => Succinyl-CoA + Enzyme N6-(dihydrolipoyl)lysine. Succinyl-CoA + Enzyme N6-(dihydrolipoyl)lysine <=> CoA + [Dihydrolipoyllysine-residue succinyltransferase] S-succinyldihydrolipoyllysine (R02570, EC 2.3.1.61). Catalysed by 2-oxoglutarate dehydrogenase E2 component (dihydrolipoamide succinyltransferase): C2U53_17130.
(R)-Lipoate => Lipoyl-AMP. ATP + (R)-Lipoate <=> Diphosphate + Lipoyl-AMP (R07770, EC 6.3.1.20). Catalysed by lipoate---protein ligase: lplA (C2U53_13845).
Octanoic acid => [Lipoyl-carrier protein E2]-N6-octanoyl-L-lysine. ATP + Octanoic acid + Lipoyl-carrier protein E2 <=> [Lipoyl-carrier protein E2]-N6-octanoyl-L-lysine + AMP + Diphosphate (R12429, EC 6.3.1.20). Catalysed by lipoate---protein ligase: lplA.
(R)-Lipoate => Lipoylprotein. ATP + (R)-Lipoate + Glycine cleavage system H <=> Lipoylprotein + AMP + Diphosphate (R12433, EC 6.3.1.20). Catalysed by lipoate---protein ligase: lplA.
Dihydrolipoate => Dihydrolipoyl-AMP. ATP + Dihydrolipoate <=> Dihydrolipoyl-AMP + Diphosphate (R12434). Catalysed by lipoate---protein ligase: lplA.
(R)-Lipoate => Enzyme N6-(lipoyl)lysine. ATP + (R)-Lipoate + Lipoyl-carrier protein E2 <=> Enzyme N6-(lipoyl)lysine + AMP + Diphosphate (R12449, EC 6.3.1.20). Catalysed by lipoate---protein ligase: lplA.

Name of this pathway: Lipoic acid metabolism - Citrobacter sp. CFNIH10
KEGG pathway cir00785
Class: Metabolism > Metabolism of cofactors and vitamins

Modules complete in this genome:
Glycine cleavage system (M00621)
Pyruvate oxidation, pyruvate => acetyl-CoA (M00307)
Lipoic acid biosynthesis, plants and bacteria, octanoyl-ACP => dihydrolipoyl-E2/H (M00881)
